# Quorum sensing - Wolbachia endosymbiont of Folsomia candida
KEGG pathway weo02024
Organism: Wolbachia endosymbiont of Folsomia candida (Prokaryotes > Bacteria > Alphaproteobacteria > Wolbachia)
Derived from the reference map by orthology, which does not show that the pathway is active here.
Class: Cellular Processes > Cellular community - prokaryotes

[Genes]
ASM33_01315: GTP cyclohydrolase II [K01497; EC 3.5.4.25]
ribD (ASM33_02320): bifunctional diaminohydroxyphosphoribosylaminopyrimidine deaminase/5-amino-6-(5-phosphoribosylamino)uracil reductase RibD [K11752; EC 3.5.4.26, 1.1.1.193]
ASM33_05735: membrane protein insertase YidC [K03217]
ASM33_08155: preprotein translocase subunit SecE [K03073]
ASM33_06725: preprotein translocase subunit SecG [K03075]
ASM33_01545: preprotein translocase subunit SecY [K03076]
yajC (ASM33_02350): preprotein translocase subunit YajC [K03210]
ASM33_03170: preprotein translocase subunit SecA [K03070; EC 7.4.2.8]
ASM33_01885: signal recognition particle-docking protein FtsY [K03110]
ASM33_00250: protein-export chaperone SecB [K03071]
ASM33_02270: signal recognition particle protein [K03106; EC 3.6.5.4]
